blankName (QuantitativeBiology/ai-hackathon-humangem): ROS detoxification
Organism: Homo sapiens
10 reactions and 4 genes.

- 2 H+ + 2 O2- → H2O2 + O2 in the cytosol. superoxide:superoxide oxidoreductase (EC 1.15.1.1), encoded by SOD3 or SOD2 or SOD1. PMID 17603022, 6240978, 7876265.
- 2 H2O2 → 2 H2O + O2 in the cytosol. hydrogen-peroxide:hydrogen-peroxide oxidoreductase (EC 1.11.1.6), encoded by CAT. PMID 12054464, 1657986.
- 2 H2O2 → 2 H2O + O2 in the mitochondria. hydrogen-peroxide:hydrogen-peroxide oxidoreductase (EC 1.11.1.6), encoded by CAT. PMID 12054464, 1657986.
- bilirubin + bilirubin-bisglucuronoside → 2 bilirubin-monoglucuronoside in the endoplasmic reticulum. bilirubin-glucuronoside:bilirubin-glucuronoside D-glucuronosyltransferase (EC 2.4.1.95), no gene assigned.
- hydroxide ⇌ hydroxyl radical in the cytosol. MAR06608, no gene assigned.
- 2 H+ + 2 O2- → H2O2 + O2 in the extracellular. superoxide:superoxide oxidoreductase (EC 1.15.1.1), encoded by SOD3.
- 2 H+ + 2 O2- → H2O2 + O2 in the mitochondria. superoxide:superoxide oxidoreductase (EC 1.15.1.1), encoded by SOD2.
- 2 H+ + 2 O2- → H2O2 + O2 in the nucleus. superoxide:superoxide oxidoreductase (EC 1.15.1.1), encoded by SOD1.
- 2 H+ + 2 O2- → H2O2 + O2 in the peroxisome. superoxide:superoxide oxidoreductase (EC 1.15.1.1), encoded by SOD1.
- 2 H2O2 → 2 H2O + O2 in the endoplasmic reticulum. Catalase, no gene assigned.

Genes: SOD3, SOD2, SOD1, CAT